A KEGG organism pathway
Organism: Mycobacterium tuberculosis CDC1551 (Prokaryotes > Bacteria > Actinomycetota > Mycobacterium)
The steps and any description are KEGG's general ones. This genome's genes are matched to them by orthology.

Reaction sequence 1
Step 1: Acetyl-CoA <=> Acetyl phosphate. Acetyl-CoA + Orthophosphate <=> CoA + Acetyl phosphate (R00230, EC 2.3.1.8). Catalysed by phosphate acetyltransferase: pta (MT0421).
Step 2: Acetyl phosphate <=> Acetate. ATP + Acetate <=> ADP + Acetyl phosphate (R00315, EC 2.7.2.1). Catalysed by acetate kinase: ackA (MT0422).

Reaction sequence 2 (genes listed for only part of it)
Step 1: Acetyl-CoA => Pyruvate. 2 Reduced ferredoxin + Acetyl-CoA + CO2 + 2 H+ <=> 2 Oxidized ferredoxin + Pyruvate + CoA (R01196, EC 1.2.7.11). Catalysed by 2-oxoglutarate/2-oxoacid ferredoxin oxidoreductase subunit alpha: MT2530; 2-oxoglutarate/2-oxoacid ferredoxin oxidoreductase subunit beta: MT2529.
Step 2: Pyruvate => Phosphoenolpyruvate. ATP + Pyruvate + Orthophosphate <=> AMP + Phosphoenolpyruvate + Diphosphate (R00206, EC 2.7.9.1). Catalysed by pyruvate, orthophosphate dikinase: MT1159.
Step 3: Phosphoenolpyruvate => Oxaloacetate. Reaction R00345. No gene is listed for this step.
* Alternative to steps 2-3: Pyruvate => Oxaloacetate. ATP + Pyruvate + HCO3- <=> ADP + Orthophosphate + Oxaloacetate (R00344, EC 6.4.1.1). Catalysed by pyruvate carboxylase: pca (MT3045).
Step 4: Oxaloacetate => (S)-Malate. (S)-Malate + NAD+ <=> Oxaloacetate + NADH + H+ (R00342, EC 1.1.1.37). Catalysed by malate dehydrogenase: mdh (MT1278).
Step 5: (S)-Malate <=> Fumarate. (S)-Malate <=> Fumarate + H2O (R01082, EC 4.2.1.2). Catalysed by fumarate hydratase, class II: fum (MT1130).
Step 6: Fumarate <=> Succinate. Quinone + Succinate <=> Hydroquinone + Fumarate (R02164, EC 1.3.5.1). Catalysed by succinate dehydrogenase flavoprotein subunit: MT0262, sdhA (MT3419); succinate dehydrogenase iron-sulfur subunit: MT0261, sdhB (MT3420); succinate dehydrogenase cytochrome b subunit: sdhC (MT3417); succinate dehydrogenase membrane anchor subunit: sdhD (MT3418); succinate dehydrogenase flavoprotein subunit: frdA (MT1603); succinate dehydrogenase iron-sulfur subunit: frdB (MT1604); succinate dehydrogenase subunit C: frdC (MT1605); succinate dehydrogenase subunit D: frdD (MT1606).
Step 7: Succinate => Succinyl-CoA. ATP + Succinate + CoA <=> ADP + Orthophosphate + Succinyl-CoA (R00405, EC 6.2.1.5). Catalysed by succinyl-CoA synthetase alpha subunit: sucD (MT0979); succinyl-CoA synthetase beta subunit: sucC (MT0978).
Step 8: Succinyl-CoA => 2-Oxoglutarate. 2 Reduced ferredoxin + Succinyl-CoA + CO2 + 2 H+ <=> 2 Oxidized ferredoxin + 2-Oxoglutarate + CoA (R01197, EC 1.2.7.11, 1.2.7.3). Catalysed by 2-oxoglutarate/2-oxoacid ferredoxin oxidoreductase subunit alpha: MT2530; 2-oxoglutarate/2-oxoacid ferredoxin oxidoreductase subunit beta: MT2529.
Step 9: 2-Oxoglutarate => Isocitrate. Isocitrate + NADP+ <=> 2-Oxoglutarate + CO2 + NADPH + H+ (R00267, EC 1.1.1.42). Catalysed by isocitrate dehydrogenase: icd-1 (MT0072), icd-2 (MT3442).
Step 10: Isocitrate => cis-Aconitate. Isocitrate <=> cis-Aconitate + H2O (R01900, EC 4.2.1.3). Catalysed by aconitate hydratase A / 2-methylisocitrate dehydratase: acnA (MT1522).
Step 11: cis-Aconitate => Citrate. Citrate <=> cis-Aconitate + H2O (R01325, EC 4.2.1.3). Catalysed by aconitate hydratase A / 2-methylisocitrate dehydratase: acnA.
Step 12: Citrate => (3S)-Citryl-CoA. Reaction R01322. No gene is listed for this step.
Step 13: (3S)-Citryl-CoA => Oxaloacetate + Acetyl-CoA. Reaction R00354. No gene is listed for this step.

Further reactions
* Acetyl-CoA => Malonyl-CoA. ATP + Acetyl-CoA + HCO3- <=> ADP + Orthophosphate + Malonyl-CoA (R00742, EC 6.4.1.2). Catalysed by acetyl-CoA carboxylase biotin carboxyl carrier protein: MT3317.
* (S)-Methylmalonyl-CoA => (R)-Methylmalonyl-CoA. (R)-Methylmalonyl-CoA <=> (S)-Methylmalonyl-CoA (R02765, EC 5.1.99.1). Catalysed by methylmalonyl-CoA/ethylmalonyl-CoA epimerase: MT1364.
* (R)-Methylmalonyl-CoA <=> Succinyl-CoA (R00833, EC 5.4.99.2). Catalysed by methylmalonyl-CoA mutase: mutA (MT1539), mutB (MT1540).
* Acetoacetyl-CoA => Acetyl-CoA. 2 Acetyl-CoA <=> CoA + Acetoacetyl-CoA (R00238, EC 2.3.1.16, 2.3.1.9). Catalysed by acetyl-CoA C-acetyltransferase: MT0257, MT0882, MT0939, MT1104, phbA (MT1365), MT3623, MT3650, MT3660.
* 10-Formyltetrahydrofolate => 5,10-Methenyltetrahydrofolate. 5,10-Methenyltetrahydrofolate + H2O <=> 10-Formyltetrahydrofolate + H+ (R01655, EC 3.5.4.9). Catalysed by methylenetetrahydrofolate dehydrogenase (NADP+) / methenyltetrahydrofolate cyclohydrolase: folD (MT3464).
* 5,10-Methenyltetrahydrofolate => 5,10-Methylenetetrahydrofolate. 5,10-Methylenetetrahydrofolate + NADP+ <=> 5,10-Methenyltetrahydrofolate + NADPH (R01220, EC 1.5.1.5). Catalysed by methylenetetrahydrofolate dehydrogenase (NADP+) / methenyltetrahydrofolate cyclohydrolase: folD.
* Acetate => Acetyl-CoA. ATP + Acetate + CoA <=> AMP + Diphosphate + Acetyl-CoA (R00235, EC 6.2.1.1). Catalysed by acetyl-CoA synthetase: acs (MT3768).

Name of this pathway: Carbon fixation pathways in prokaryotes - Mycobacterium tuberculosis CDC1551
KEGG pathway mtc00720
Class: Metabolism > Energy metabolism

Modules complete in this genome
* Phosphate acetyltransferase-acetate kinase pathway, acetyl-CoA => acetate (M00579)
